PWY-8279 in an organism or community that the file does not name
Subsystem of CAG-269_sp944387495 (ParkinsonLab/Chicken_microbiome), a genome-scale metabolic model of an organism or community that the file does not name. It holds 32 reactions and 4 genes.

1. (3R)-3-Hydroxybutanoyl-[acyl-carrier-protein] hydro-lyase, EC 2.3.1.85, 2.3.1.86
   D-3-Hydroxyhexanoyl-[acp] ⇌ H2O + (2E)-Hexenoyl-[acp]  (cytosol)
   Genes: k141_193_5822_5091
   KEGG R04954; MetaNetX MNXR94887

2. Hexanoyl-[acyl-carrier protein]:oxoacyl- and enoyl-reducing and thioester-hydrolysing), EC 2.3.1.86, 2.3.1.85
   H+ + NADPH + (2E)-Hexenoyl-[acp] → NADP + Hexanoyl-ACP  (cytosol)
   Genes: k141_193_5822_5091
   KEGG R04956; MetaNetX MNXR109247

3. hexanoyl-[acyl-carrier protein]:malonyl-[acyl-carrier-protein] C-acyltransferase (decarboxylating), EC 2.3.1.179, 2.3.1.41
   H+ + Hexanoyl-ACP + Malonyl-acyl-carrierprotein- → CO2 + 3-oxooctanoyl-acp + ACP  (cytosol)
   Genes: k141_193_5822_5091 or k141_193_5063_3834 or k141_496_4642_5589
   KEGG R04957; MetaNetX MNXR109248

4. (3R)-3-Hydroxypalmitoyl-[acyl-carrier-protein] hydro-lyase, EC 2.3.1.85, 2.3.1.86
   R-3-hydroxypalmitoyl-acyl-carrierprotein- ⇌ H2O + (2E)-Hexadecenoyl-[acp]  (cytosol)
   Genes: k141_193_5822_5091
   KEGG R04544; MetaNetX MNXR94881

5. (3R)-3-Hydroxybutanoyl-[acyl-carrier-protein] hydro-lyase, EC 2.3.1.85, 2.3.1.86
   (R)-3-Hydroxydecanoyl-[acyl-carrier protein] ⇌ H2O + (2E)-Decenoyl-[acp]  (cytosol)
   Genes: k141_193_5822_5091
   KEGG R04535; MetaNetX MNXR94876

6. (3R)-3-Hydroxybutanoyl-[acyl-carrier-protein] hydro-lyase, EC 2.3.1.85, 2.3.1.86
   (R)-3-Hydroxyoctanoyl-[acyl-carrier protein] → H2O + (2E)-Octenoyl-[acp]  (cytosol)
   Genes: k141_193_5822_5091
   KEGG R04537; MetaNetX MNXR94888

7. Octanoyl-[acyl-carrier protein]:malonyl-CoA C-acyltransferase(decarboxylating, oxoacyl- and enoyl-reducing and thioester-hydrolysing), EC 2.3.1.86, 2.3.1.85
   H+ + NADPH + (2E)-Octenoyl-[acp] → NADP + Octanoyl-ACP  (cytosol)
   Genes: k141_193_5822_5091
   KEGG R04959; MetaNetX MNXR109250

8. Octanoyl-[acyl-carrier protein]:malonyl-[acyl-carrier-protein] C-acyltransferase (decarboxylating), EC 2.3.1.179, 2.3.1.41
   H+ + Octanoyl-ACP + Malonyl-acyl-carrierprotein- → CO2 + 3-oxodecanoyl-acp + ACP  (cytosol)
   Genes: k141_193_5822_5091 or k141_193_5063_3834 or k141_496_4642_5589
   KEGG R04960; MetaNetX MNXR109251

9. fatty-acyl-ACP hydrolase, EC 3.1.2.14
   H2O + Octanoyl-ACP → H+ + ACP + octanoate  (cytosol)
   KEGG R08157; MetaNetX MNXR111734

10. (3R)-3-Hydroxypalmitoyl-[acyl-carrier-protein] hydro-lyase, EC 2.3.1.85, 2.3.1.86
   HMA ⇌ H2O + (2E)-Tetradecenoyl-[acp]  (cytosol)
   Genes: k141_193_5822_5091
   KEGG R04568; MetaNetX MNXR94879

11. Tetradecanoyl-[acyl-carrier protein]:malonyl-[acyl-carrier-protein] C-acyltransferase (decarboxylating), EC 2.3.1.179, 2.3.1.41
   H+ + Myristoyl-ACP + Malonyl-acyl-carrierprotein- → CO2 + 3-oxohexadecanoyl-acp + ACP  (cytosol)
   Genes: k141_193_5822_5091 or k141_193_5063_3834 or k141_496_4642_5589
   KEGG R04968; MetaNetX MNXR109257

12. butyryl-[acyl-carrier protein]:malonyl-[acyl-carrier-protein] C-acyltransferase (decarboxylating), EC 2.3.1.179, 2.3.1.41
   H+ + Butyryl-ACP + Malonyl-acyl-carrierprotein- → CO2 + 3-Oxohexanoyl-[acp] + ACP  (cytosol)
   Genes: k141_193_5822_5091 or k141_193_5063_3834 or k141_496_4642_5589
   KEGG R04952; MetaNetX MNXR109245

13. Decanoyl-[acyl-carrier protein]:malonyl-[acyl-carrier-protein] C-acyltransferase (decarboxylating), EC 2.3.1.179, 2.3.1.41
   H+ + Decanoyl-ACP + Malonyl-acyl-carrierprotein- → CO2 + 3-oxododecanoyl-acp + ACP  (cytosol)
   Genes: k141_193_5822_5091 or k141_193_5063_3834 or k141_496_4642_5589
   KEGG R04963; MetaNetX MNXR109254

14. Dodecanoyl-[acyl-carrier protein]: malonyl-CoA C-acyltransferase(decarboxylating, oxoacyl- and enoyl-reducing and thioester-hydrolysing), EC 2.3.1.86, 2.3.1.85
   H+ + NADPH + (2E)-Dodecenoyl-[acp] → NADP + Dodecanoyl-ACP  (cytosol)
   Genes: k141_193_5822_5091
   KEGG R04725; MetaNetX MNXR109081

15. dodecanoyl-[acyl-carrier-protein]:malonyl-[acyl-carrier-protein] C-acyltransferase (decarboxylating), EC 2.3.1.179, 2.3.1.41
   H+ + Dodecanoyl-ACP + Malonyl-acyl-carrierprotein- → CO2 + 3-oxotetradecanoyl-acp + ACP  (cytosol)
   Genes: k141_193_5822_5091 or k141_193_5063_3834 or k141_496_4642_5589
   KEGG R04726; MetaNetX MNXR109082

16. Dodecanoyl-[acyl-carrier-protein] hydrolase, EC 3.1.2.21
   H2O + Dodecanoyl-ACP → H+ + ACP + ddca  (cytosol)
   Genes: k141_348_1339_3534
   KEGG R04014; MetaNetX MNXR108591

17. 3-oxoacyl-[acyl-carrier-protein] synthase (n-C12:1), EC 2.3.1.179, 2.3.1.41
   H+ + Malonyl-acyl-carrierprotein- + cis-dec-3-enoyl-[acyl-carrier protein] → CO2 + ACP + 3-oxo-cis-dodec-5-enoyl-[acyl-carrier protein]  (cytosol)
   Genes: k141_193_5063_3834

18. 3-oxoacyl-[acyl-carrier-protein] synthase (n-C14:1), EC 2.3.1.179, 2.3.1.41
   H+ + Malonyl-acyl-carrierprotein- + cis-dodec-5-enoyl-[acyl-carrier protein] → CO2 + ACP + 3-oxo-cis-myristol-7-eoyl-[acyl-carrier protein]  (cytosol)
   Genes: k141_193_5063_3834

19. 3-oxoacyl-[acyl-carrier-protein] synthase (n-C16:1), EC 2.3.1.179, 2.3.1.41
   H+ + Malonyl-acyl-carrierprotein- + Tetradecenoyl-ACP → CO2 + ACP + 3-oxo-cis-palm-9-eoyl-[acyl-carrier protein]  (cytosol)
   Genes: k141_193_5063_3834

20. 3-oxoacyl-[acyl-carrier-protein] synthase (n-C18:0), EC 2.3.1.179, 2.3.1.41
   H+ + Malonyl-acyl-carrierprotein- + Palmitoyl-ACP → CO2 + ACP + 3-Oxooctadecanoyl-[acyl-carrier protein]  (cytosol)
   Genes: k141_193_5063_3834

21. 3-oxoacyl-[acyl-carrier-protein] synthase (n-C18:1), EC 2.3.1.179, 2.3.1.41
   H+ + Malonyl-acyl-carrierprotein- + Hexadecenoyl-ACP → CO2 + ACP + 3-oxo-cis-vacc-11-enoyl-[acyl-carrier protein]  (cytosol)
   Genes: k141_193_5063_3834

22. fatty-acyl-ACP hydrolase, EC 3.1.2.14
   H2O + Decanoyl-ACP → H+ + ACP + Decanoate  (cytosol)
   KEGG R08158; MetaNetX MNXR111735

23. fatty-acyl-ACP hydrolase, EC 3.1.2.14
   H2O + Myristoyl-ACP → H+ + ACP + Myristic acid  (cytosol)
   KEGG R08159; MetaNetX MNXR111736

24. fatty-acyl-ACP hydrolase, EC 3.1.2.14
   H2O + Octadecanoyl-ACP → H+ + ACP + ocdca  (cytosol)

25. b-ketoacyl synthetase (Iso-C14:0), EC 2.3.1.179, 2.3.1.41
   12 H+ + 8 NADPH + 4 Malonyl-acyl-carrierprotein- + Iso-C6:0 ACP → 4 H2O + 8 NADP + 4 CO2 + 4 ACP + Iso-C14:0 ACP  (cytosol)
   Genes: k141_193_5063_3834

26. b-ketoacyl synthetase (Iso-C15:0), EC 2.3.1.179, 2.3.1.41
   12 H+ + 8 NADPH + 4 Malonyl-acyl-carrierprotein- + Iso-C7:0 ACP → 4 H2O + 8 NADP + 4 CO2 + 4 ACP + iso-C15:0 ACP  (cytosol)
   Genes: k141_193_5063_3834

27. b-ketoacyl synthetase (C15:0), EC 2.3.1.179, 2.3.1.41
   15 H+ + 10 NADPH + 5 Malonyl-acyl-carrierprotein- + Fatty Acid (n-C5:0 ACP) → 5 H2O + 10 NADP + 5 CO2 + 5 ACP + pentadecanoyl-ACP (n-C15:0ACP)  (cytosol)
   Genes: k141_193_5063_3834

28. b-ketoacyl synthetase (Iso-C16:0), EC 2.3.1.179, 2.3.1.41
   15 H+ + 10 NADPH + 5 Malonyl-acyl-carrierprotein- + Iso-C6:0 ACP → 5 H2O + 10 NADP + 5 CO2 + 5 ACP + Iso-C16:0 ACP  (cytosol)
   Genes: k141_193_5063_3834

29. b-ketoacyl synthetase (C17:0), EC 2.3.1.179, 2.3.1.41
   18 H+ + 12 NADPH + 6 Malonyl-acyl-carrierprotein- + Fatty Acid (n-C5:0 ACP) → 6 H2O + 12 NADP + 6 CO2 + 6 ACP + heptadecanoyl-ACP (n-C17:0ACP)  (cytosol)
   Genes: k141_193_5063_3834

30. MALONYL-ACPDECARBOX-RXN, EC 2.3.1.179, 2.3.1.41
   H+ + Malonyl-acyl-carrierprotein- → CO2 + Acetyl-ACP  (cytosol)
   Genes: k141_193_5063_3834

31. Acyl-[acyl-carrier-protein]:malonyl-[acyl-carrier-protein] C-acyltransferase (decarboxylating), EC 2.3.1.179, 2.3.1.41
   H+ + Malonyl-acyl-carrierprotein- + Acetyl-ACP → CO2 + Acetoacetyl-ACP + ACP  (cytosol)
   Genes: k141_193_5822_5091 or k141_193_5063_3834 or k141_496_4642_5589
   KEGG R04355; MetaNetX MNXR100912

32. RXN-9548, EC 3.1.2.14
   H2O + Stearoyl-[acyl-carrier protein] → H+ + ACP + ocdca  (cytosol)